Ubiquinone and other terpenoid-quinone biosynthesis - Chryseobacterium sp. JV274
KEGG pathway chrj00130
Organism: Chryseobacterium sp. JV274 (Prokaryotes > Bacteria > Bacteroidota > Chryseobacterium)
The steps and any description are KEGG's general ones. This genome's genes are matched to them by orthology.
Class: Metabolism > Metabolism of cofactors and vitamins

Ubiquinone (UQ), also called coenzyme Q, and plastoquinone (PQ) are electron carriers in oxidative phosphorylation and photosynthesis, respectively. The quinoid nucleus of ubiquinone is derived from the shikimate pathway; 4-hydroxybenzoate is directly formed from chorismate in bacteria, while it can be formed from either chorismate or tyrosine in yeast. The following biosynthesis of terpenoid moiety involves reactions of prenylation, decarboxylation, and three hydroxylations alternating with three methylations. The order of these reactions are somewhat different between bacteria and yeast. Phylloquinone (vitamin K1), menaquinone (vitamin K2), and tocopherol (vitamin E) are fat-soluble vitamins. Phylloquinone is a compound present in all photosynthetic plants serving as a cofactor for photosystem I-mediated electron transport. Menaquinone is an obligatory component of the electron-transfer pathway in bacteria.

Menaquinone biosynthesis, chorismate (+ polyprenyl-PP) => menaquinol (module M00116, partly present):
1. Chorismate <=> Isochorismate (R01717, EC 5.4.4.2). Catalysed by isochorismate synthase: CHRYMOREF3P_1648.
2. Isochorismate => 2-Succinyl-5-enolpyruvyl-6-hydroxy-3-cyclohexene-1-carboxylate. Isochorismate + 2-Oxoglutarate <=> 2-Succinyl-5-enolpyruvyl-6-hydroxy-3-cyclohexene-1-carboxylate + CO2 (R08165, EC 2.2.1.9). Catalysed by 2-succinyl-5-enolpyruvyl-6-hydroxy-3-cyclohexene-1-carboxylate synthase: menD (CHRYMOREF3P_2753).
3. 2-Succinyl-5-enolpyruvyl-6-hydroxy-3-cyclohexene-1-carboxylate => (1R,6R)-6-Hydroxy-2-succinylcyclohexa-2,4-diene-1-carboxylate. Reaction R08166. No gene is listed for this step.
4. (1R,6R)-6-Hydroxy-2-succinylcyclohexa-2,4-diene-1-carboxylate => 2-Succinylbenzoate. 2-Succinylbenzoate + H2O <=> (1R,6R)-6-Hydroxy-2-succinylcyclohexa-2,4-diene-1-carboxylate (R04031, EC 4.2.1.113). Catalysed by o-succinylbenzoate synthase: CHRYMOREF3P_1675.
5. 2-Succinylbenzoate => 2-Succinylbenzoyl-CoA. ATP + 2-Succinylbenzoate + CoA <=> AMP + Diphosphate + 2-Succinylbenzoyl-CoA (R04030, EC 6.2.1.26). Catalysed by o-succinylbenzoate---CoA ligase: CHRYMOREF3P_2178.
6. 2-Succinylbenzoyl-CoA <=> 1,4-Dihydroxy-2-naphthoyl-CoA. 2-Succinylbenzoyl-CoA <=> 1,4-Dihydroxy-2-naphthoyl-CoA + H2O (R07263, EC 4.1.3.36). Catalysed by naphthoate synthase: menB (CHRYMOREF3P_0675).
7. 1,4-Dihydroxy-2-naphthoyl-CoA => 1,4-Dihydroxy-2-naphthoate. 1,4-Dihydroxy-2-naphthoyl-CoA + H2O <=> 1,4-Dihydroxy-2-naphthoate + CoA (R07262, EC 3.1.2.28). Catalysed by 1,4-dihydroxy-2-naphthoyl-CoA hydrolase: CHRYMOREF3P_1647.
8. 1,4-Dihydroxy-2-naphthoate + all-trans-Polyprenyl diphosphate => Demethylmenaquinol. all-trans-Polyprenyl diphosphate + 1,4-Dihydroxy-2-naphthoate <=> Demethylmenaquinol + Diphosphate + CO2 (R10757, EC 2.5.1.74). Catalysed by 1,4-dihydroxy-2-naphthoate polyprenyltransferase: menA (CHRYMOREF3P_0674).
9. Demethylmenaquinol => Menaquinol. Demethylmenaquinol + S-Adenosyl-L-methionine <=> Menaquinol + S-Adenosyl-L-homocysteine (R09736, EC 2.1.1.163). Catalysed by demethylmenaquinone methyltransferase / 2-methoxy-6-polyprenyl-1,4-benzoquinol methylase: menG (CHRYMOREF3P_4517).

Further reactions:
  2-Methoxy-6-all-trans-polyprenyl-1,4-benzoquinol => 5-Methoxy-2-methyl-3-(all-trans-polyprenyl)benzene-1,4-diol. S-Adenosyl-L-methionine + 2-Methoxy-6-all-trans-polyprenyl-1,4-benzoquinol <=> S-Adenosyl-L-homocysteine + 5-Methoxy-2-methyl-3-(all-trans-polyprenyl)benzene-1,4-diol (R09737, EC 2.1.1.201). Catalysed by demethylmenaquinone methyltransferase / 2-methoxy-6-polyprenyl-1,4-benzoquinol methylase: menG.
  Phylloquinone => Phylloquinol. Phylloquinone + NADH + H+ <=> Phylloquinol + NAD+ (R03816, EC 1.6.5.2). Catalysed by NAD(P)H dehydrogenase (quinone): CHRYMOREF3P_1445, CHRYMOREF3P_1962; NAD(P)H dehydrogenase (quinone): CHRYMOREF3P_0421.
  Menaquinone => Menaquinol. Menaquinone + H+ + NADH <=> Menaquinol + NAD+ (R02964, EC 1.6.5.2). Catalysed by NAD(P)H dehydrogenase (quinone): CHRYMOREF3P_1445, CHRYMOREF3P_1962; NAD(P)H dehydrogenase (quinone): CHRYMOREF3P_0421.
  3-(4-Hydroxyphenyl)pyruvate => Homogentisate. 3-(4-Hydroxyphenyl)pyruvate + Oxygen <=> Homogentisate + CO2 (R02521, EC 1.13.11.27). Catalysed by 4-hydroxyphenylpyruvate dioxygenase: hpd (CHRYMOREF3P_3867).
  2-Polyprenyl-6-methoxy-1,4-benzoquinone + S-Adenosyl-L-methionine <=> 2-Polyprenyl-3-methyl-6-methoxy-1,4-benzoquinone + S-Adenosyl-L-homocysteine (R08774). Catalysed by demethylmenaquinone methyltransferase / 2-methoxy-6-polyprenyl-1,4-benzoquinol methylase: menG.
